1437008.3 (emmamglass/PATHGENN): Phenylalanine, tyrosine and tryptophan biosynthesis
Organism: Streptococcus pyogenes STAB1102
14 reactions and 18 genes.
The model file names no subsystems; reactions are grouped by the subsystem or pathway that their identifiers have in BiGG, VMH, KEGG or MetaCyc, so a group may be only a fragment of its pathway.
The model names genes by KEGG entries, such as mpri:MP3633_1170. These are probably homologs, not this organism's own genes.

1. L-Arogenate hydro-lyase (decarboxylating), EC 4.2.1.51, 4.2.1.91
   Pretyrosine + H+ => L-Phenylalanine + H2O + CO2  (cytosol)
   Genes: mpri:MP3633_1170 or vfi:VF_1270 or pge:LG71_10090 or amim:MIM_c06300 or ipo:Ilyop_1568

2. Shikimate 5-Dehydrogenase, EC 1.1.1.25, 1.1.1.282
   Shikimate + NADP <=> 3-Dehydroshikimate + NADPH + H+  (cytosol)
   Genes: spm:spyM18_0600 or spy:SPy_1584

3. 3-DEHYDROQUINATE-DEHYDRATASE-RXN, EC 4.2.1.10
   5-Dehydroquinate <=> H2O + 3-Dehydroshikimate  (cytosol)
   Genes: spy:SPy_0809

4. ATP:shikimate 3-phosphotransferase, EC 2.7.1.71
   ATP + Shikimate <=> 3-phosphoshikimate + ADP + H+  (cytosol)
   Genes: sph:MGAS10270_Spy1157

5. 3-Phosphoshikimate 1-Carboxyvinyltransferase, EC 2.5.1.19
   Phosphoenolpyruvate + 3-phosphoshikimate => 5-O--1-Carboxyvinyl-3-phosphoshikimate + Phosphate  (cytosol)
   Genes: soz:Spy49_1075c

6. Chorismate Synthase, EC 4.2.3.5
   5-O--1-Carboxyvinyl-3-phosphoshikimate => Phosphate + Chorismate  (cytosol)
   Genes: sps:SPs1310

7. ANS, EC 4.1.3.27
   L-Glutamine + Chorismate => Anthranilate + Pyruvate + L-Glutamate + H+  (cytosol)
   Genes: sen:SACE_5354 or spy:SPy_1991

8. ANPRT, EC 2.4.2.18
   Anthranilate + PRPP => N-5-phosphoribosyl-anthranilate + PPi + H+  (cytosol)
   Genes: daa:AKL17_1428

9. Chorismate Pyruvate-Lyase (Amino-Accepting; Anthranilate-Forming), EC 4.1.3.27
   NH3 + Chorismate => H2O + Pyruvate + H+ + Anthranilate  (cytosol)
   Genes: sen:SACE_5354 or spy:SPy_1991

10. Chorismate Mutase, EC 5.4.99.5
   Chorismate => Prephenate  (cytosol)
   Genes: spm:spyM18_0789

11. Prephenate Dehydratase, EC 4.2.1.51, 4.2.1.91
   Prephenate + H+ => Phenylpyruvate + H2O + CO2  (cytosol)
   Genes: mpri:MP3633_1170 or vfi:VF_1270 or pge:LG71_10090 or amim:MIM_c06300 or ipo:Ilyop_1568

12. L-arogenate:2-oxoglutarate aminotransferase, EC 2.6.1.57, 2.6.1.78
   Oxaloacetate + Pretyrosine <=> L-Aspartate + Prephenate  (cytosol)
   Genes: mdv:C5Q96_00430

13. Dahpsyn-Rxn.N, EC 2.5.1.54, 4.1.2.15
   H2O + Phosphoenolpyruvate + D-Erythrose4-phosphate => DAHP + Phosphate  (cytosol)
   Genes: spy:SPy_1576

14. 3-Dehydroquinate-Synthase-Rxn.D, EC 4.2.3.4
   DAHP => Phosphate + 5-Dehydroquinate  (cytosol)
   Genes: spj:MGAS2096_Spy1317

Genes: mpri:MP3633_1170, vfi:VF_1270, pge:LG71_10090, amim:MIM_c06300, ipo:Ilyop_1568, spm:spyM18_0600, spy:SPy_1584, sph:MGAS10270_Spy1157, spy:SPy_1576, spy:SPy_0809, mdv:C5Q96_00430, soz:Spy49_1075c, sps:SPs1310, spj:MGAS2096_Spy1317, sen:SACE_5354, spy:SPy_1991, daa:AKL17_1428, spm:spyM18_0789